Reactions with no subsystem in Escherichia coli str. K-12 substr. W3110 (part 2 of 5)
Subsystem of Escherichia_coli_W3110_SEED_model (yw595/SEED), a genome-scale metabolic model of Escherichia coli str. K-12 substr. W3110. It holds 826 reactions and 564 genes.

169. Glycolate oxidase
   Glycolate + 2-Demethylmenaquinone 8 -> Glyoxalate + 2-Demethylmenaquinol 8  (cytosol)
   Genes: peg.2868 and peg.2869 and peg.2870

170. Glycolate oxidase
   Glycolate + Ubiquinone-8 <-> Glyoxalate + Ubiquinol-8  (cytosol)
   Genes: peg.2868 and peg.2869 and peg.2870

171. Glyoxylate carboxy-lyase (dimerizing), EC 4.1.1.47
   2 Glyoxalate + H+ -> CO2 + Tartronate semialdehyde  (cytosol)
   Genes: peg.491

172. (R)-Glycerate:NADP+ oxidoreductase, EC 1.1.1.60
   NADP + Glycerate <-> NADPH + H+ + Tartronate semialdehyde  (cytosol)
   Genes: (peg.3007) or (peg.493)

173. Hydroxypyruvate ketol-isomerase, EC 5.3.1.22
   Hydroxypyruvate <-> Tartronate semialdehyde  (cytosol)
   Genes: (peg.2642) or (peg.492)

174. Trimethylamine N-oxide reductase (demethylmenaquinol 8)
   H+ + (CH3)3NO + 2-Demethylmenaquinol 8 <-> H2O + (CH3)3N + 2-Demethylmenaquinone 8  (cytosol)
   Genes: (peg.860 and peg.861 and peg.862) or (peg.1544 and peg.1545 and peg.1546 and peg.1547)

175. Trimethylamine N-oxide reductase (menaquinol 8)
   H+ + (CH3)3NO + Menaquinol 8 <-> H2O + (CH3)3N + Menaquinone 8  (cytosol)
   Genes: (peg.860 and peg.861 and peg.862) or (peg.1544 and peg.1545 and peg.1546 and peg.1547)

176. Hydrogenase (menaquinone8: 2 protons), EC 1.18.99.1
   2 H+ [cytosol] + H2 [cytosol] + Menaquinone 8 [cytosol] -> 2 H+ [extracellular] + Menaquinol 8 [cytosol]
   Genes: (peg.2888 and peg.2885) or (peg.938)

177. L-Lactate dehydrogenase (menaquinone), EC 1.1.2.3
   L-Lactate + Menaquinone 8 -> Pyruvate + Menaquinol 8  (cytosol)
   Genes: peg.3522

178. Glycolate oxidase
   Glycolate + Menaquinone 8 -> Glyoxalate + Menaquinol 8  (cytosol)
   Genes: peg.2868 and peg.2869 and peg.2870

179. glycerol-3-phosphate dehydrogenase (menaquinone-8), EC 1.1.99.5
   Glycerol-3-phosphate + Menaquinone 8 -> Glycerone-phosphate + Menaquinol 8  (cytosol)
   Genes: (peg.2174 and peg.2175 and peg.2176) or (peg.3701)

180. dihydroorotic acid (menaquinone-8), EC 1.3.3.1
   S-Dihydroorotate + Menaquinone 8 -> Orotate + Menaquinol 8  (cytosol)
   Genes: peg.911

181. Orotidine-5'-phosphate:pyrophosphate phosphoribosyltransferase, EC 2.4.2.10
   PRPP + Orotate -> PPi + Orotidylic acid  (cytosol)
   Genes: peg.3485

182. Orotidine-5'-phosphate carboxy-lyase, EC 4.1.1.23
   H+ + Orotidylic acid -> CO2 + UMP  (cytosol)
   Genes: peg.1243

183. Hydrogenase (Demethylmenaquinone-8: 2 protons), EC 1.18.99.1
   2 H+ [cytosol] + H2 [cytosol] + 2-Demethylmenaquinone 8 [cytosol] -> 2 H+ [extracellular] + 2-Demethylmenaquinol 8 [cytosol]
   Genes: (peg.2888 and peg.2885) or (peg.938)

184. glycerol-3-phosphate dehydrogenase (demethylmenaquinone-8), EC 1.1.5.3, 1.1.99.5
   Glycerol-3-phosphate + 2-Demethylmenaquinone 8 -> Glycerone-phosphate + 2-Demethylmenaquinol 8  (cytosol)
   Genes: (peg.2174 and peg.2175 and peg.2176) or (peg.3701)

185. S-adenosylmethione:2-demethylmenaquinone methyltransferase
   S-Adenosyl-L-methionine + 2-Demethylmenaquinone 8 -> S-Adenosyl-homocysteine + H+ + Menaquinone 8  (cytosol)
   Genes: peg.3303

186. Methyltransferase, EC 2.1.1.-
   S-Adenosyl-homocysteine + H+ + 5-Methyltetrahydropteroyltri-L-glutamate <-> S-Adenosyl-L-methionine + Tetrahydropteroyltri-L-glutamate  (cytosol)
   Genes: peg.3307

187. Biotin synthase, EC 2.8.1.6
   S-Adenosyl-L-methionine + S + Dethiobiotin -> L-Methionine + H+ + BIOT + 5'-Deoxyadenosine  (cytosol)
   Genes: peg.742

188. Biotin sulfoxide reductase
   NADH + H+ + d-biotin d-sulfoxide <-> H2O + NAD + BIOT  (cytosol)
   Genes: peg.3579

189. Biotin sulfoxide reductase
   NADPH + H+ + d-biotin d-sulfoxide <-> H2O + NADP + BIOT  (cytosol)
   Genes: peg.3579

190. 3-demethylubiquinone-9 3-o-methyltransferase, EC 2.1.1.64
   S-Adenosyl-L-methionine + 2-Octaprenyl-3-methyl-5-hydroxy-6-methoxy-1,4-benzoquinone <-> S-Adenosyl-homocysteine + Ubiquinone-8  (cytosol)
   Genes: peg.2165

191. S-adenosyl-L-methionine:(E)-prop-1-ene-1,2,3-tricarboxylate, EC 2.1.1.144
   S-Adenosyl-L-methionine + trans-Aconitate <-> S-Adenosyl-homocysteine + (E)-3-(Methoxycarbonyl)pent-2-enedioate  (cytosol)
   Genes: peg.1476

192. Pantothenate sodium symporter
   PAN [extracellular] + Na+_Na [extracellular] <-> PAN [cytosol] + Na+_Na [cytosol]
   Genes: peg.3134

193. Proton sodium antiport
   H+ [cytosol] + Na+_Na [extracellular] <-> H+ [extracellular] + Na+_Na [cytosol]
   Genes: (peg.1147) or (peg.19)

194. Na+:proline symport
   L-Proline [extracellular] + Na+_Na [extracellular] <-> L-Proline [cytosol] + Na+_Na [cytosol]
   Genes: peg.982

195. EX_pro_L_e
   L-Proline [extracellular] <-> L-Proline [cytosol]
   Genes: peg.3948

196. L-proline transport in via proton symport
   H+ [extracellular] + L-Proline [extracellular] <-> H+ [cytosol] + L-Proline [cytosol]
   Genes: peg.3948

197. cytidine transport in via sodium symport
   Cytidine [extracellular] + Na+_Na [extracellular] <-> Cytidine [cytosol] + Na+_Na [cytosol]
   Genes: peg.2094

198. GTP:cytidine 5'-phosphotransferase, EC 2.7.1.48
   GTP + Cytidine <-> GDP + CMP  (cytosol)
   Genes: peg.2002

199. Cytidine ion-coupled transport
   H+ [extracellular] + Cytidine [extracellular] <-> H+ [cytosol] + Cytidine [cytosol]
   Genes: (peg.2328) or (peg.2857)

200. UTP:cytidine 5'-phosphotransferase, EC 2.7.1.48
   UTP + Cytidine <-> UDP + CMP  (cytosol)
   Genes: peg.2002

201. ATP:cytidine 5'-phosphotransferase, EC 2.7.1.48
   ATP + Cytidine <-> ADP + CMP  (cytosol)
   Genes: peg.2002

202. thymidine transport in via sodium symport
   Thymidine [extracellular] + Na+_Na [extracellular] <-> Thymidine [cytosol] + Na+_Na [cytosol]
   Genes: peg.2094

203. Thymidine ion-coupled transport
   H+ [extracellular] + Thymidine [extracellular] <-> H+ [cytosol] + Thymidine [cytosol]
   Genes: (peg.2328) or (peg.2857)

204. uridine transport in via sodium symport
   Uridine [extracellular] + Na+_Na [extracellular] <-> Uridine [cytosol] + Na+_Na [cytosol]
   Genes: peg.2094

205. Uridine ion-coupled transport
   H+ [extracellular] + Uridine [extracellular] <-> H+ [cytosol] + Uridine [cytosol]
   Genes: (peg.2328) or (peg.2857)

206. PHEt6, EC 2.A.3.1.-
   L-Phenylalanine [extracellular] + H+ [extracellular] <-> L-Phenylalanine [cytosol] + H+ [cytosol]
   Genes: peg.109 and peg.557

207. glucarate transport in via proton symport, EC 2.A.3.1.-
   H+ [extracellular] + D-Glucarate [extracellular] <-> H+ [cytosol] + D-Glucarate [cytosol]
   Genes: (peg.2691) or (peg.3009)

208. D-glucarate hydro-lyase, EC 4.2.1.40
   D-Glucarate -> H2O + 2-Dehydro-3-deoxy-D-glucarate  (cytosol)
   Genes: peg.2689

209. D-Glucose-ABC transport, EC 7.5.2.-
   H2O [cytosol] + ATP [cytosol] + D-Glucose [extracellular] -> ADP [cytosol] + Phosphate [cytosol] + D-Glucose [cytosol] + H+ [cytosol]
   Genes: peg.1280 and peg.1281

210. FACOAL170(ISO), EC 6.2.1.3
   ATP + CoA + H+ + fa11 -> PPi + AMP + fa11coa  (cytosol)
   Genes: (peg.1657) or (peg.1760)

211. isoheptadecanoyl-1-acylglycerol-3-phosphate O-acyltransferase, EC 2.3.1.51
   fa11coa + 1-isoheptadecanoyl-sn-glycerol 3-phosphate -> CoA + 1,2-diisoheptadecanoyl-sn-glycerol 3-phosphate  (cytosol)
   Genes: peg.2904

212. isoheptadecanoyl-Diacylglycerol kinase, EC 2.7.1.107
   ATP + 1,2-Diisoheptadecanoyl-sn-glycerol <-> ADP + 1,2-diisoheptadecanoyl-sn-glycerol 3-phosphate  (cytosol)
   Genes: peg.3879

213. isoheptadecanoyl-phosphatidate cytidylyltransferase, EC 2.7.7.41
   CTP + 1,2-diisoheptadecanoyl-sn-glycerol 3-phosphate <-> PPi + CDP-1,2-diisoheptadecanoylglycerol  (cytosol)
   Genes: (peg.1370) or (peg.171)

214. isoheptadecanoyl-CDPdiacylglycerol:sn-glycerol-3-phosphate 3-phosphatidyltransferase, EC 2.7.8.5
   Glycerol-3-phosphate + CDP-1,2-diisoheptadecanoylglycerol <-> CMP + Diisoheptadecanoylphosphatidylglycerophosphate  (cytosol)
   Genes: (peg.1369) or (peg.1863)

215. isoheptadecanoyl-Phosphatidylglycerophosphate phosphohydrolase, EC 3.1.3.27
   H2O + Diisoheptadecanoylphosphatidylglycerophosphate -> Phosphate + H+ + Diisoheptadecanoylphosphatidylglycerol  (cytosol)
   Genes: (peg.404) or (peg.1240)

216. isoheptadecanoyl-cardiolipin synthase
   2 Diisoheptadecanoylphosphatidylglycerol <-> Glycerol + Isoheptadecanoylcardiolipin (B. subtilis)  (cytosol)
   Genes: (peg.1211) or (peg.756)

217. isohexadecanoyl-cardiolipin synthase
   2 Diisohexadecanoylphosphatidylglycerol <-> Glycerol + Isohexadecanoylcardiolipin (B. subtilis)  (cytosol)
   Genes: (peg.1211) or (peg.756)

218. isopentadecanoyl-cardiolipin synthase
   2 Diisopentadecanoylphosphatidylglycerol <-> Glycerol + Isopentadecanoylcardiolipin (B. subtilis)  (cytosol)
   Genes: (peg.1211) or (peg.756)

219. isotetradecanoyl-cardiolipin synthase
   2 Diisotetradecanoylphosphatidylglycerol <-> Glycerol + Isotetradecanoylcardiolipin (B. subtilis)  (cytosol)
   Genes: (peg.1211) or (peg.756)

220. palmitoyl-cardiolipin synthase
   2 Phosphatidylglycerol dihexadecanoyl <-> Glycerol + Palmitoylcardiolipin (B. subtilis)  (cytosol)
   Genes: (peg.1211) or (peg.756)

221. Glycerophosphodiester phosphodiesterase (Glycerophosphoglycerol), EC 3.1.4.46
   H2O + Glycerophosphoglycerol <-> Glycerol-3-phosphate + Glycerol  (cytosol)
   Genes: (peg.2172) or (peg.3679)

222. Lysophospholipase L1 (2-acylglycerophosphotidate, n-C16:1) (periplasm), EC 3.1.1.5
   H2O + 1-hexadec-9-enoyl-sn-glycerol 3-phosphate <-> H+ + Glycerol-3-phosphate + hexadecenoate  (cytosol)
   Genes: peg.3311

223. Lysophospholipase L2 (2-acylglycerophosphotidate, n-C18:1), EC 3.1.1.5
   H2O + 2-octadec-11-enoyl-sn-glycerol 3-phosphate <-> H+ + Glycerol-3-phosphate + octadecenoate  (cytosol)
   Genes: peg.3311

224. Phosphatidylglycerol synthase (n-C18:0), EC 2.7.8.5
   Glycerol-3-phosphate + CDP-1,2-dioctadecanoylglycerol <-> CMP + Phosphatidylglycerophosphate dioctadecanoyl  (cytosol)
   Genes: (peg.1369) or (peg.1863)

225. phosphatidylglycerol phosphate phosphatase (n-C18:0), EC 3.1.3.27
   H2O + Phosphatidylglycerophosphate dioctadecanoyl -> Phosphate + H+ + Phosphatidylglycerol dioctadecanoyl  (cytosol)
   Genes: (peg.404) or (peg.1240)

226. Phospholipase A2 (phosphatidylglycerol, n-C18:0) (periplasm), EC 3.1.1.4
   H2O + Phosphatidylglycerol dioctadecanoyl <-> H+ + ocdca + 1-Acyl-sn-glycero-3-phosphoglycerol octadecanoyl  (cytosol)
   Genes: peg.3315

227. Octadecanoate transport via proton symport
   H+ [extracellular] + ocdca [extracellular] <-> H+ [cytosol] + ocdca [cytosol]
   Genes: peg.2280

228. Phospholipase A2 (phosphatidate, n-C18:0) (periplasm), EC 3.1.1.4
   H2O + 1,2-dioctadecanoyl-sn-glycerol 3-phosphate <-> H+ + ocdca + 1-octadecanoyl-sn-glycerol 3-phosphate  (cytosol)
   Genes: peg.3315

229. fatty-acid--CoA ligase (octadecanoate), EC 6.2.1.3
   ATP + CoA + H+ + ocdca -> PPi + AMP + strcoa  (cytosol)
   Genes: (peg.1657) or (peg.1760)

230. stearoyl-1-acylglycerol-3-phosphate O-acyltransferase, EC 2.3.1.51
   strcoa + 1-octadecanoyl-sn-glycerol 3-phosphate -> CoA + 1,2-dioctadecanoyl-sn-glycerol 3-phosphate  (cytosol)
   Genes: peg.2904

231. CDP-diacylglycerol synthetase (n-C18:0), EC 2.7.7.41
   CTP + 1,2-dioctadecanoyl-sn-glycerol 3-phosphate <-> PPi + CDP-1,2-dioctadecanoylglycerol  (cytosol)
   Genes: (peg.1370) or (peg.171)

232. CDP-Diacylglycerol pyrophostatase (n-C18:0), EC 3.6.1.26
   H2O + CDP-1,2-dioctadecanoylglycerol -> CMP + 1,2-dioctadecanoyl-sn-glycerol 3-phosphate  (cytosol)
   Genes: peg.3227

233. diacylglycerol kinase (n-C18:0), EC 2.7.1.107
   ATP + 1,2-Diacyl-sn-glycerol dioctadecanoyl <-> ADP + 1,2-dioctadecanoyl-sn-glycerol 3-phosphate  (cytosol)
   Genes: peg.3879

234. Phospholipase A1 (phosphatidate, n-C18:0) (periplasm), EC 3.1.1.32
   H2O + 1,2-dioctadecanoyl-sn-glycerol 3-phosphate <-> H+ + ocdca + 2-octadecanoyl-sn-glycerol 3-phosphate  (cytosol)
   Genes: peg.3315

235. Phospholipase A1 (phosphatidylglycerol, n-C18:0) (periplasm), EC 3.1.1.32
   H2O + Phosphatidylglycerol dioctadecanoyl <-> H+ + ocdca + 2-Acyl-sn-glycero-3-phosphoglycerol octadecanoyl  (cytosol)
   Genes: peg.3315

236. Lysophospholipase L2 (2-acylglycerophosphotidate, n-C18:0), EC 3.1.1.5
   H2O + 2-octadecanoyl-sn-glycerol 3-phosphate <-> H+ + Glycerol-3-phosphate + ocdca  (cytosol)
   Genes: peg.3311

237. glycerol-3-phosphate acyltransferase (C14:0), EC 2.3.1.15
   Glycerol-3-phosphate + Myristoyl-ACP -> ACP + 1-tetradecanoyl-sn-glycerol 3-phosphate  (cytosol)
   Genes: (peg.1052 and peg.2945) or (peg.3878)

238. 2-methylpropionyl-CoA:[acyl-carrier-protein] transferase, EC 2.3.1.0
   Isobutyryl-CoA + ACP <-> CoA + isobutyryl-ACP  (cytosol)
   Genes: peg.1054

239. 2-methylpropionyl-ACP:malonyl-[acyl-carrier-protein] C-acyltransferase (decarboxylating), EC 2.3.1.0
   H+ + Malonyl-acyl-carrierprotein- + isobutyryl-ACP -> CO2 + ACP + 4-methyl-3-oxo-pentanoyl-ACP  (cytosol)
   Genes: peg.1053 and peg.1057

240. 3-methylbutanoyl-CoA:[acyl-carrier-protein] transferase, EC 2.3.1.0
   Isovaleryl-CoA + ACP <-> CoA + isovaleryl-ACP  (cytosol)
   Genes: peg.1054

241. 3-methylbutanoyl-ACP:malonyl-[acyl-carrier-protein] C-acyltransferase (decarboxylating), EC 2.3.1.0
   H+ + Malonyl-acyl-carrierprotein- + isovaleryl-ACP -> CO2 + ACP + 5-methyl-3-oxo-hexanoyl-ACP  (cytosol)
   Genes: peg.1053 and peg.1057

242. 14-methyl-pentadecanoyl-ACP:[acyl-carrier-protein] transferase, EC 2.3.1.0
   CoA + 14-methyl-pentadecanoyl-ACP <-> fa6coa + ACP  (cytosol)
   Genes: peg.1054

243. isohexadecanoyl-1-acylglycerol-3-phosphate O-acyltransferase, EC 2.3.1.51
   fa6coa + 1-isohexadecanoyl-sn-glycerol 3-phosphate -> CoA + 1,2-diisohexadecanoyl-sn-glycerol 3-phosphate  (cytosol)
   Genes: peg.2904

244. isohexadecanoyl-phosphatidate cytidylyltransferase, EC 2.7.7.41
   CTP + 1,2-diisohexadecanoyl-sn-glycerol 3-phosphate <-> PPi + CDP-1,2-diisohexadecanoylglycerol  (cytosol)
   Genes: (peg.1370) or (peg.171)

245. isohexadecanoyl-CDPdiacylglycerol:sn-glycerol-3-phosphate 3-phosphatidyltransferase, EC 2.7.8.5
   Glycerol-3-phosphate + CDP-1,2-diisohexadecanoylglycerol <-> CMP + Diisohexadecanoylphosphatidylglycerophosphate  (cytosol)
   Genes: (peg.1369) or (peg.1863)

246. isohexadecanoyl-Phosphatidylglycerophosphate phosphohydrolase, EC 3.1.3.27
   H2O + Diisohexadecanoylphosphatidylglycerophosphate -> Phosphate + H+ + Diisohexadecanoylphosphatidylglycerol  (cytosol)
   Genes: (peg.404) or (peg.1240)

247. isohexadecanoyl-CDPdiacylglycerol-serine O-phosphatidyltransferase, EC 2.7.8.8
   L-Serine + CDP-1,2-diisohexadecanoylglycerol -> CMP + H+ + Diisohexadecanoylphosphatidylserine  (cytosol)
   Genes: peg.2507

248. isohexadecanoyl-phosphatidylserine decarboxylase, EC 4.1.1.65
   2 H+ + Diisohexadecanoylphosphatidylserine <-> CO2 + Diisohexadecanoylphosphatidylethanolamine  (cytosol)
   Genes: peg.3999

249. isohexadecanoyl-Diacylglycerol kinase, EC 2.7.1.107
   ATP + 1,2-Diisohexadecanoyl-sn-glycerol <-> ADP + 1,2-diisohexadecanoyl-sn-glycerol 3-phosphate  (cytosol)
   Genes: peg.3879

250. isohexadecanoyl-glycerol-3-phosphate O-acyltransferase, EC 2.3.1.15
   Glycerol-3-phosphate + fa6coa -> CoA + 1-isohexadecanoyl-sn-glycerol 3-phosphate  (cytosol)
   Genes: (peg.1052 and peg.2945) or (peg.3878)

251. 12-methyl-tridecanoyl-ACP:[acyl-carrier-protein] transferase, EC 2.3.1.0
   CoA + 12-methyl-tridecanoyl-ACP <-> fa1coa + ACP  (cytosol)
   Genes: peg.1054

252. isotetradecanoyl-glycerol-3-phosphate O-acyltransferase, EC 2.3.1.15
   Glycerol-3-phosphate + fa1coa -> CoA + 1-isotetradecanoyl-sn-glycerol 3-phosphate  (cytosol)
   Genes: (peg.1052 and peg.2945) or (peg.3878)

253. isotetradecanoyl-1-acylglycerol-3-phosphate O-acyltransferase, EC 2.3.1.51
   fa1coa + 1-isotetradecanoyl-sn-glycerol 3-phosphate -> CoA + 1,2-diisotetradecanoyl-sn-glycerol 3-phosphate  (cytosol)
   Genes: peg.2904

254. isotetradecanoyl-Diacylglycerol kinase, EC 2.7.1.107
   ATP + 1,2-Diisotetradecanoyl-sn-glycerol <-> ADP + 1,2-diisotetradecanoyl-sn-glycerol 3-phosphate  (cytosol)
   Genes: peg.3879

255. isotetradecanoyl-phosphatidate cytidylyltransferase, EC 2.7.7.41
   CTP + 1,2-diisotetradecanoyl-sn-glycerol 3-phosphate <-> PPi + CDP-1,2-diisotetradecanoylglycerol  (cytosol)
   Genes: (peg.1370) or (peg.171)

256. isotetradecanoyl-CDPdiacylglycerol:sn-glycerol-3-phosphate 3-phosphatidyltransferase, EC 2.7.8.5
   Glycerol-3-phosphate + CDP-1,2-diisotetradecanoylglycerol <-> CMP + Diisotetradecanoylphosphatidylglycerophosphate  (cytosol)
   Genes: (peg.1369) or (peg.1863)

257. isotetradecanoyl-Phosphatidylglycerophosphate phosphohydrolase, EC 3.1.3.27
   H2O + Diisotetradecanoylphosphatidylglycerophosphate -> Phosphate + H+ + Diisotetradecanoylphosphatidylglycerol  (cytosol)
   Genes: (peg.404) or (peg.1240)

258. isotetradecanoyl-CDPdiacylglycerol-serine O-phosphatidyltransferase, EC 2.7.8.8
   L-Serine + CDP-1,2-diisotetradecanoylglycerol -> CMP + H+ + Diisotetradecanoylphosphatidylserine  (cytosol)
   Genes: peg.2507

259. isotetradecanoyl-phosphatidylserine decarboxylase, EC 4.1.1.65
   2 H+ + Diisotetradecanoylphosphatidylserine <-> CO2 + Diisotetradecanoylphosphatidylethanolamine  (cytosol)
   Genes: peg.3999

260. hexadecanoyl-ACP:[acyl-carrier-protein] transferase, EC 2.3.1.2
   CoA + hexadecanoyl-acp <-> Palmitoyl-CoA + ACP  (cytosol)
   Genes: peg.1054

261. palmitoyl-glycerol-3-phosphate O-acyltransferase, EC 2.3.1.15
   Glycerol-3-phosphate + Palmitoyl-CoA -> CoA + 1-hexadecanoyl-sn-glycerol 3-phosphate  (cytosol)
   Genes: (peg.1052 and peg.2945) or (peg.3878)

262. Phospholipase A2 (phosphatidate, n-C16:0) (periplasm), EC 3.1.1.4
   H2O + 1,2-dihexadecanoyl-sn-glycerol 3-phosphate <-> H+ + Palmitate + 1-hexadecanoyl-sn-glycerol 3-phosphate  (cytosol)
   Genes: peg.3315

263. Phospholipase A1 (phosphatidylglycerol, n-C16:0) (periplasm), EC 3.1.1.32
   H2O + Phosphatidylglycerol dihexadecanoyl <-> H+ + Palmitate + 2-Acyl-sn-glycero-3-phosphoglycerol hexadecanoyl  (cytosol)
   Genes: peg.3315

264. Lysophospholipase L1 (2-acylglycerophosphoglycerol, n-C16:0) (periplasm), EC 3.1.1.5
   H2O + 1-Acyl-sn-glycero-3-phosphoglycerol hexadecanoyl <-> H+ + Palmitate + Glycerophosphoglycerol  (cytosol)
   Genes: peg.3311

265. Phospholipase A2 (phosphatidylglycerol, n-C16:0) (periplasm), EC 3.1.1.4
   H2O + Phosphatidylglycerol dihexadecanoyl <-> H+ + Palmitate + 1-Acyl-sn-glycero-3-phosphoglycerol hexadecanoyl  (cytosol)
   Genes: peg.3315

266. Phospholipase A2 (phosphatidylethanolamine, n-C16:0) (periplasm), EC 3.1.1.4
   H2O + phosphatidylethanolamine dihexadecanoyl <-> H+ + Palmitate + 1-Acyl-sn-glycero-3-phosphoethanolamine hexadecanoyl  (cytosol)
   Genes: peg.3315

267. Lysophospholipase L2 (2-acylglycerophosphotidate, n-C16:0), EC 3.1.1.5
   H2O + 2-hexadecanoyl-sn-glycerol 3-phosphate <-> H+ + Glycerol-3-phosphate + Palmitate  (cytosol)
   Genes: peg.3311

268. Lysophospholipase L2 (2-acylglycerophosphotidate, n-C14:0), EC 3.1.1.5
   H2O + 2-tetradecanoyl-sn-glycerol 3-phosphate <-> H+ + Glycerol-3-phosphate + Myristic acid  (cytosol)
   Genes: peg.3311

269. isopentadecanoyl-glycerol-3-phosphate O-acyltransferase, EC 2.3.1.15
   Glycerol-3-phosphate + fa3coa -> CoA + 1-isopentadecanoyl-sn-glycerol 3-phosphate  (cytosol)
   Genes: (peg.1052 and peg.2945) or (peg.3878)

270. isopentadecanoyl-1-acylglycerol-3-phosphate O-acyltransferase, EC 2.3.1.51
   fa3coa + 1-isopentadecanoyl-sn-glycerol 3-phosphate -> CoA + 1,2-diisopentadecanoyl-sn-glycerol 3-phosphate  (cytosol)
   Genes: peg.2904

271. isopentadecanoyl-phosphatidate cytidylyltransferase, EC 2.7.7.41
   CTP + 1,2-diisopentadecanoyl-sn-glycerol 3-phosphate <-> PPi + CDP-1,2-diisopentadecanoylglycerol  (cytosol)
   Genes: (peg.1370) or (peg.171)

272. isopentadecanoyl-CDPdiacylglycerol:sn-glycerol-3-phosphate 3-phosphatidyltransferase, EC 2.7.8.5
   Glycerol-3-phosphate + CDP-1,2-diisopentadecanoylglycerol <-> CMP + Diisopentadecanoylphosphatidylglycerophosphate  (cytosol)
   Genes: (peg.1369) or (peg.1863)

273. isopentadecanoyl-Phosphatidylglycerophosphate phosphohydrolase, EC 3.1.3.27
   H2O + Diisopentadecanoylphosphatidylglycerophosphate -> Phosphate + H+ + Diisopentadecanoylphosphatidylglycerol  (cytosol)
   Genes: (peg.404) or (peg.1240)

274. isopentadecanoyl-CDPdiacylglycerol-serine O-phosphatidyltransferase, EC 2.7.8.8
   L-Serine + CDP-1,2-diisopentadecanoylglycerol -> CMP + H+ + Diisopentadecanoylphosphatidylserine  (cytosol)
   Genes: peg.2507

275. isopentadecanoyl-phosphatidylserine decarboxylase, EC 4.1.1.65
   2 H+ + Diisopentadecanoylphosphatidylserine <-> CO2 + Diisopentadecanoylphosphatidylethanolamine  (cytosol)
   Genes: peg.3999

276. isopentadecanoyl-Diacylglycerol kinase, EC 2.7.1.107
   ATP + 1,2-Diisopentadecanoyl-sn-glycerol <-> ADP + 1,2-diisopentadecanoyl-sn-glycerol 3-phosphate  (cytosol)
   Genes: peg.3879

277. glycerol-3-phosphate dehydrogenase (ubiquinone-8), EC 1.1.5.3, 1.1.99.5
   Glycerol-3-phosphate + Ubiquinone-8 -> Glycerone-phosphate + Ubiquinol-8  (cytosol)
   Genes: (peg.2174 and peg.2175 and peg.2176) or (peg.3701)

278. Phosphatidylglycerol synthase (n-C12:0), EC 2.7.8.5
   Glycerol-3-phosphate + CDP-1,2-didodecanoylglycerol <-> CMP + Phosphatidylglycerophosphate didodecanoyl  (cytosol)
   Genes: (peg.1369) or (peg.1863)

279. phosphatidylglycerol phosphate phosphatase (n-C14:0), EC 3.1.3.27
   H2O + Phosphatidylglycerophosphate didodecanoyl -> Phosphate + H+ + Phosphatidylglycerol didodecanoyl  (cytosol)
   Genes: (peg.404) or (peg.1240)

280. Phospholipase A1 (phosphatidylglycerol, n-C12:0) (periplasm), EC 3.1.1.32
   H2O + Phosphatidylglycerol didodecanoyl <-> H+ + ddca + 2-Acyl-sn-glycero-3-phosphoglycerol dodecanoyl  (cytosol)
   Genes: peg.3315

281. Phospholipase A1 (phosphatidylethanolamine, n-C12:0) (periplasm), EC 3.1.1.32
   H2O + phosphatidylethanolamine didodecanoyl <-> H+ + ddca + 2-Acyl-sn-glycero-3-phosphoethanolamine dodecanoyl  (cytosol)
   Genes: peg.3315

282. Lysophospholipase L1 (2-acylglycerophosphoglycerol, n-C12:0) (periplasm), EC 3.1.1.5
   H2O + 1-Acyl-sn-glycero-3-phosphoglycerol dodecanoyl <-> H+ + ddca + Glycerophosphoglycerol  (cytosol)
   Genes: peg.3311

283. Lysophospholipase L1 (2-acylglycerophosphoethanolamine, n-C12:0) (periplasm), EC 3.1.1.5
   H2O + 1-Acyl-sn-glycero-3-phosphoethanolamine dodecanoyl <-> H+ + Glycerophosphoethanolamine + ddca  (cytosol)
   Genes: peg.3311

284. Lysophospholipase L2 (2-acylglycerophosphoethanolamine, n-C16:1), EC 3.1.1.5
   H2O + 2-Acyl-sn-glycero-3-phosphoethanolamine hexadec-9-enoyl <-> H+ + Glycerophosphoethanolamine + hexadecenoate  (cytosol)
   Genes: peg.3311

285. Lysophospholipase L1 (2-acylglycerophosphoethanolamine, n-C16:1) (periplasm), EC 3.1.1.5
   H2O + 1-Acyl-sn-glycero-3-phosphoethanolamine hexadec-9-enoyl <-> H+ + Glycerophosphoethanolamine + hexadecenoate  (cytosol)
   Genes: peg.3311

286. Lysophospholipase L1 (2-acylglycerophosphoethanolamine, n-C18:1) (periplasm), EC 3.1.1.5
   H2O + L-2-Lysophosphatidylethanolamine <-> H+ + Glycerophosphoethanolamine + octadecenoate  (cytosol)
   Genes: peg.3311

287. Lysophospholipase L2 (2-acylglycerophosphoethanolamine, n-C18:1), EC 3.1.1.5
   H2O + 2-Acyl-sn-glycero-3-phosphoethanolamine octadec-11-enoyl <-> H+ + Glycerophosphoethanolamine + octadecenoate  (cytosol)
   Genes: peg.3311

288. Lysophospholipase L1 (2-acylglycerophosphoethanolamine, n-C14:1) (periplasm), EC 3.1.1.5
   H2O + 1-Acyl-sn-glycero-3-phosphoethanolamine tetradec-7-enoyl <-> H+ + Glycerophosphoethanolamine + tetradecenoate  (cytosol)
   Genes: peg.3311

289. Lysophospholipase L2 (2-acylglycerophosphoethanolamine, n-C14:1), EC 3.1.1.5
   H2O + 2-Acyl-sn-glycero-3-phosphoethanolamine tetradec-7-enoyl <-> H+ + Glycerophosphoethanolamine + tetradecenoate  (cytosol)
   Genes: peg.3311

290. Lysophospholipase L1 (2-acylglycerophosphoethanolamine, n-C16:0) (periplasm), EC 3.1.1.5
   H2O + 1-Acyl-sn-glycero-3-phosphoethanolamine hexadecanoyl <-> H+ + Palmitate + Glycerophosphoethanolamine  (cytosol)
   Genes: peg.3311

291. Lysophospholipase L2 (2-acylglycerophosphoethanolamine, n-C16:0), EC 3.1.1.5
   H2O + 2-Acyl-sn-glycero-3-phosphoethanolamine (n-C16:0) <-> H+ + Palmitate + Glycerophosphoethanolamine  (cytosol)
   Genes: peg.3311

292. Hexadecanoate transport via proton symport
   H+ [extracellular] + Palmitate [extracellular] <-> H+ [cytosol] + Palmitate [cytosol]
   Genes: peg.2280

293. Phospholipase A1 (phosphatidylethanolamine, n-C16:0) (periplasm), EC 3.1.1.32
   H2O + phosphatidylethanolamine dihexadecanoyl <-> H+ + Palmitate + 2-Acyl-sn-glycero-3-phosphoethanolamine (n-C16:0)  (cytosol)
   Genes: peg.3315

294. Lysophospholipase L1 (2-acylglycerophosphotidate, n-C16:0) (periplasm), EC 3.1.1.5
   H2O + 1-hexadecanoyl-sn-glycerol 3-phosphate <-> H+ + Glycerol-3-phosphate + Palmitate  (cytosol)
   Genes: peg.3311

295. anteisoheptadecanoyl-glycerol-3-phosphate O-acyltransferase, EC 2.3.1.15
   Glycerol-3-phosphate + fa12coa -> CoA + 1-anteisoheptadecanoyl-sn-glycerol 3-phosphate  (cytosol)
   Genes: (peg.1052 and peg.2945) or (peg.3878)

296. anteisoheptadecanoyl-1-acylglycerol-3-phosphate O-acyltransferase, EC 2.3.1.51
   fa12coa + 1-anteisoheptadecanoyl-sn-glycerol 3-phosphate -> CoA + 1,2-dianteisoheptadecanoyl-sn-glycerol 3-phosphate  (cytosol)
   Genes: peg.2904

297. anteisoheptadecanoyl-phosphatidate cytidylyltransferase, EC 2.7.7.41
   CTP + 1,2-dianteisoheptadecanoyl-sn-glycerol 3-phosphate <-> PPi + CDP-1,2-dianteisoheptadecanoylglycerol  (cytosol)
   Genes: (peg.1370) or (peg.171)

298. anteisoheptadecanoyl-CDPdiacylglycerol-serine O-phosphatidyltransferase, EC 2.7.8.8
   L-Serine + CDP-1,2-dianteisoheptadecanoylglycerol -> CMP + H+ + Dianteisoheptadecanoylphosphatidylserine  (cytosol)
   Genes: peg.2507

299. anteisoheptadecanoyl-phosphatidylserine decarboxylase, EC 4.1.1.65
   2 H+ + Dianteisoheptadecanoylphosphatidylserine <-> CO2 + Dianteisoheptadecanoylphosphatidylethanolamine  (cytosol)
   Genes: peg.3999

300. anteisoheptadecanoyl-CDPdiacylglycerol:sn-glycerol-3-phosphate 3-phosphatidyltransferase, EC 2.7.8.5
   Glycerol-3-phosphate + CDP-1,2-dianteisoheptadecanoylglycerol <-> CMP + Dianteisoheptadecanoylphosphatidylglycerophosphate  (cytosol)
   Genes: (peg.1369) or (peg.1863)

301. anteisoheptadecanoyl-Phosphatidylglycerophosphate phosphohydrolase, EC 3.1.3.27
   H2O + Dianteisoheptadecanoylphosphatidylglycerophosphate -> Phosphate + H+ + Dianteisoheptadecanoylphosphatidylglycerol  (cytosol)
   Genes: (peg.404) or (peg.1240)

302. anteisoheptadecanoyl-cardiolipin synthase
   2 Dianteisoheptadecanoylphosphatidylglycerol <-> Glycerol + Anteisoheptadecanoylcardiolipin (B. subtilis)  (cytosol)
   Genes: (peg.1211) or (peg.756)

303. anteisopentadecanoyl-cardiolipin synthase
   2 Dianteisopentadecanoylphosphatidylglycerol <-> Glycerol + Anteisopentadecanoylcardiolipin (B. subtilis)  (cytosol)
   Genes: (peg.1211) or (peg.756)

304. stearoyl-cardiolipin synthase
   2 Phosphatidylglycerol dioctadecanoyl <-> Glycerol + Stearoylcardiolipin (B. subtilis)  (cytosol)
   Genes: (peg.1211) or (peg.756)

305. glycerol transport in/out via diffusion reversible
   Glycerol [cytosol] <-> Glycerol [extracellular]
   Genes: peg.3218

306. myristoyl-cardiolipin synthase
   2 Phosphatidylglycerol ditetradecanoyl <-> Glycerol + Myristoylcardiolipin (B. subtilis)  (cytosol)
   Genes: (peg.1211) or (peg.756)

307. anteisoheptadecanoyl-Diacylglycerol kinase, EC 2.7.1.107
   ATP + 1,2-Dianteisoheptadecanoyl-sn-glycerol <-> ADP + 1,2-dianteisoheptadecanoyl-sn-glycerol 3-phosphate  (cytosol)
   Genes: peg.3879

308. Lysophospholipase L1 (2-acylglycerophosphotidate, n-C12:0) (periplasm), EC 3.1.1.5
   H2O + 1-dodecanoyl-sn-glycerol 3-phosphate <-> H+ + Glycerol-3-phosphate + ddca  (cytosol)
   Genes: peg.3311

309. myristoyl-glycerol-3-phosphate O-acyltransferase, EC 2.3.1.15
   Glycerol-3-phosphate + Myristoyl-CoA -> CoA + 1-tetradecanoyl-sn-glycerol 3-phosphate  (cytosol)
   Genes: (peg.1052 and peg.2945) or (peg.3878)

310. Phospholipase A2 (phosphatidate, n-C14:0) (periplasm), EC 3.1.1.4
   H2O + 1,2-ditetradecanoyl-sn-glycerol 3-phosphate <-> H+ + Myristic acid + 1-tetradecanoyl-sn-glycerol 3-phosphate  (cytosol)
   Genes: peg.3315

311. Phospholipase A2 (phosphatidylglycerol, n-C14:0) (periplasm), EC 3.1.1.4
   H2O + Phosphatidylglycerol ditetradecanoyl <-> H+ + Myristic acid + 1-Acyl-sn-glycero-3-phosphoglycerol tetradecanoyl  (cytosol)
   Genes: peg.3315

312. fatty-acid--CoA ligase (tetradecanoate), EC 6.2.1.3
   ATP + CoA + H+ + Myristic acid -> PPi + AMP + Myristoyl-CoA  (cytosol)
   Genes: (peg.1657) or (peg.1760)

313. myristoyl-1-acylglycerol-3-phosphate O-acyltransferase, EC 2.3.1.51
   Myristoyl-CoA + 1-tetradecanoyl-sn-glycerol 3-phosphate -> CoA + 1,2-ditetradecanoyl-sn-glycerol 3-phosphate  (cytosol)
   Genes: peg.2904

314. CDP-diacylglycerol synthetase (n-C14:0), EC 2.7.7.41
   CTP + 1,2-ditetradecanoyl-sn-glycerol 3-phosphate <-> PPi + CDP-1,2-ditetradecanoylglycerol  (cytosol)
   Genes: (peg.1370) or (peg.171)

315. Phosphatidylserine syntase (n-C14:0), EC 2.7.8.8
   L-Serine + CDP-1,2-ditetradecanoylglycerol -> CMP + H+ + phosphatidylserine ditetradecanoyl  (cytosol)
   Genes: peg.2507

316. Phosphatidylserine decarboxylase (n-C14:0), EC 4.1.1.65
   2 H+ + phosphatidylserine ditetradecanoyl <-> CO2 + phosphatidylethanolamine ditetradecanoyl  (cytosol)
   Genes: peg.3999

317. Phospholipase A2 (phosphatidylethanolamine, n-C14:0) (periplasm), EC 3.1.1.4
   H2O + phosphatidylethanolamine ditetradecanoyl <-> H+ + Myristic acid + 1-Acyl-sn-glycero-3-phosphoethanolamine tetradecanoyl  (cytosol)
   Genes: peg.3315

318. Lysophospholipase L1 (2-acylglycerophosphoglycerol, n-C14:0) (periplasm), EC 3.1.1.5
   H2O + 1-Acyl-sn-glycero-3-phosphoglycerol tetradecanoyl <-> H+ + Glycerophosphoglycerol + Myristic acid  (cytosol)
   Genes: peg.3311

319. Lysophospholipase L2 (2-acylglycerophosphoglycerol, n-C18:1), EC 3.1.1.5
   H2O + 2-Acyl-sn-glycero-3-phosphoglycerol octadec-11-enoyl <-> H+ + Glycerophosphoglycerol + octadecenoate  (cytosol)
   Genes: peg.3311

320. Lysophospholipase L1 (2-acylglycerophosphoglycerol, n-C16:1) (periplasm), EC 3.1.1.5
   H2O + 1-Acyl-sn-glycero-3-phosphoglycerol hexadec-9-enoyl <-> H+ + Glycerophosphoglycerol + hexadecenoate  (cytosol)
   Genes: peg.3311

321. Lysophospholipase L1 (2-acylglycerophosphoglycerol, n-C18:1) (periplasm), EC 3.1.1.5
   H2O + 1-Acyl-sn-glycero-3-phosphoglycerol octadec-11-enoyl <-> H+ + Glycerophosphoglycerol + octadecenoate  (cytosol)
   Genes: peg.3311

322. Lysophospholipase L2 (2-acylglycerophosphoglycerol, n-C12:0), EC 3.1.1.5
   H2O + 2-Acyl-sn-glycero-3-phosphoglycerol dodecanoyl <-> H+ + ddca + Glycerophosphoglycerol  (cytosol)
   Genes: peg.3311

323. Phospholipase A2 (phosphatidylethanolamine, n-C12:0) (periplasm), EC 3.1.1.4
   H2O + phosphatidylethanolamine didodecanoyl <-> H+ + ddca + 1-Acyl-sn-glycero-3-phosphoethanolamine dodecanoyl  (cytosol)
   Genes: peg.3315

324. Phospholipase A1 (phosphatidate, n-C12:0) (periplasm), EC 3.1.1.32
   H2O + 1,2-didodecanoyl-sn-glycerol 3-phosphate <-> H+ + ddca + 2-dodecanoyl-sn-glycerol 3-phosphate  (cytosol)
   Genes: peg.3315

325. Lysophospholipase L2 (2-acylglycerophosphotidate, n-C12:0), EC 3.1.1.5
   H2O + 2-dodecanoyl-sn-glycerol 3-phosphate <-> H+ + Glycerol-3-phosphate + ddca  (cytosol)
   Genes: peg.3311

326. glycerol-3-phosphate acyltransferase (C16:0), EC 2.3.1.15
   Glycerol-3-phosphate + Palmitoyl-ACP -> ACP + 1-hexadecanoyl-sn-glycerol 3-phosphate  (cytosol)
   Genes: (peg.1052 and peg.2945) or (peg.3878)

327. 13-methyl-tetra-decanoyl-ACP:[acyl-carrier-protein] transferase, EC 2.3.1.0
   CoA + 13-methyl-tetra-decanoyl-ACP <-> fa3coa + ACP  (cytosol)
   Genes: peg.1054

328. 12-methyl-tetra-decanoyl-ACP:[acyl-carrier-protein] transferase, EC 2.3.1.0
   CoA + 12-methyl-tetra-decanoyl-ACP <-> fa4coa + ACP  (cytosol)
   Genes: peg.1054

329. anteisopentadecanoyl-glycerol-3-phosphate O-acyltransferase, EC 2.3.1.15
   Glycerol-3-phosphate + fa4coa -> CoA + 1-anteisopentadecanoyl-sn-glycerol 3-phosphate  (cytosol)
   Genes: (peg.1052 and peg.2945) or (peg.3878)

330. anteisopentadecanoyl-1-acylglycerol-3-phosphate O-acyltransferase, EC 2.3.1.51
   fa4coa + 1-anteisopentadecanoyl-sn-glycerol 3-phosphate -> CoA + 1,2-dianteisopentadecanoyl-sn-glycerol 3-phosphate  (cytosol)
   Genes: peg.2904

331. anteisopentadecanoyl-Diacylglycerol kinase, EC 2.7.1.107
   ATP + 1,2-Dianteisopentadecanoyl-sn-glycerol <-> ADP + 1,2-dianteisopentadecanoyl-sn-glycerol 3-phosphate  (cytosol)
   Genes: peg.3879

332. anteisopentadecanoyl-phosphatidate cytidylyltransferase, EC 2.7.7.41
   CTP + 1,2-dianteisopentadecanoyl-sn-glycerol 3-phosphate <-> PPi + CDP-1,2-dianteisopentadecanoylglycerol  (cytosol)
   Genes: (peg.1370) or (peg.171)

333. anteisopentadecanoyl-CDPdiacylglycerol-serine O-phosphatidyltransferase, EC 2.7.8.8
   L-Serine + CDP-1,2-dianteisopentadecanoylglycerol -> CMP + H+ + Dianteisopentadecanoylphosphatidylserine  (cytosol)
   Genes: peg.2507

334. anteisopentadecanoyl-phosphatidylserine decarboxylase, EC 4.1.1.65
   2 H+ + Dianteisopentadecanoylphosphatidylserine <-> CO2 + Dianteisopentadecanoylphosphatidylethanolamine  (cytosol)
   Genes: peg.3999

335. anteisopentadecanoyl-CDPdiacylglycerol:sn-glycerol-3-phosphate 3-phosphatidyltransferase, EC 2.7.8.5
   Glycerol-3-phosphate + CDP-1,2-dianteisopentadecanoylglycerol <-> CMP + Dianteisopentadecanoylphosphatidylglycerophosphate  (cytosol)
   Genes: (peg.1369) or (peg.1863)